One subsystem of C_acetobutylicum (DriesClose/Validation-PaRMMoSaHN), a genome-scale metabolic model of an organism or community that the file does not name: 5 reactions and 3 genes.

reaction | equation | compartment | EC | gene rule | PMID
Acetyl-CoA:acetyl-CoA C-acetyltransferase | 2 Acetyl-CoA <=> CoA + Acetoacetyl-CoA | cytosol | 2.3.1.16, 2.3.1.9 | BCPNCO_14705 or BCPNCO_19510 | -
Isopentenyl-diphosphate delta3-delta2-isomerase | Isopentenyldiphosphate <=> DMAPP | cytosol | 5.3.3.2 | - | -
butanoyl-CoA:acetyl-CoA C-butanoyltransferase | Acetyl-CoA + Butyryl-CoA <=> CoA + 3-Oxohexanoyl-CoA | cytosol | 2.3.1.9, 2.3.1.16 | BCPNCO_14705 or BCPNCO_19510 | -
ATP:(R)-mevalonate 5-phosphotransferase | ATP + Mevalonic acid => H+ + ADP + 5-phosphomevalonate | cytosol | 2.7.1.36 | BCPNCO_15600 | -
Isopentenyl phosphate isomerase | Isopentenyl phosphate <=> DMAP | cytosol | 5.3.3.2 | - | -

Genes: BCPNCO_14705, BCPNCO_19510, BCPNCO_15600

Subsystem: mevalonate pathway IV (archaea)